Transport [c, m] in Saccharomyces cerevisiae S288C
Subsystem of The Consensus Genome-Scale Metabolic Model of Yeast (vttresearch/Comp2GPR), a genome-scale metabolic model of Saccharomyces cerevisiae S288C. It holds 131 reactions and 36 genes.

1. 3-hexaprenyl-4,5-dihydroxybenzoate transport (r_1100)
   3-hexaprenyl-4,5-dihydroxybenzoic acid [cytoplasm] <=> 3-hexaprenyl-4,5-dihydroxybenzoic acid [mitochondrion]
   Evidence: PMID 11583838
   MetaNetX MNXR94863

2. ADP/ATP transporter (r_1110)
   ADP [cytoplasm] + ATP [mitochondrion] <=> ADP [mitochondrion] + ATP [cytoplasm]
   Genes: PET9 or AAC3 or AAC1
   Evidence: PMID 22672422, 7003152, 14998997
   KEGG R00124; MetaNetX MNXR96123

3. aspartate-glutamate transporter (r_1118)
   L-aspartate [mitochondrion] + L-glutamate [cytoplasm] => L-aspartate [cytoplasm] + L-glutamate [mitochondrion]
   Genes: AGC1
   Evidence: PMID 14622413
   MetaNetX MNXR96083

4. carnithine-acetylcarnithine carrier (r_1120)
   (R)-carnitine [mitochondrion] + O-acetylcarnitine [cytoplasm] => (R)-carnitine [cytoplasm] + O-acetylcarnitine [mitochondrion]
   Genes: CRC1
   MetaNetX MNXR96898

5. coenzyme A transport (r_1129)
   CoA [cytoplasm] => CoA [mitochondrion]
   Genes: LEU5
   Evidence: PMID 11158296
   MetaNetX MNXR96815

6. CTP transport (r_1130)
   CMP [mitochondrion] + CTP [cytoplasm] + H+ [cytoplasm] => CMP [cytoplasm] + CTP [mitochondrion] + H+ [mitochondrion]
   Genes: RIM2
   Evidence: PMID 16844075

7. CTP/CMP antiport (r_1131)
   CMP [mitochondrion] + CTP [cytoplasm] + 2 H+ [cytoplasm] => CMP [cytoplasm] + CTP [mitochondrion] + 2 H+ [mitochondrion]
   Genes: RIM2
   Evidence: PMID 16194150
   MetaNetX MNXR96947

8. D-lactate transport (r_1137)
   (R)-lactate [cytoplasm] + H+ [cytoplasm] => (R)-lactate [mitochondrion] + H+ [mitochondrion]
   Evidence: PMID 14871487
   MetaNetX MNXR97838

9. D-lactate/pyruvate antiport (r_1138)
   (R)-lactate [cytoplasm] + pyruvate [mitochondrion] <=> (R)-lactate [mitochondrion] + pyruvate [cytoplasm]
   Evidence: PMID 14871487
   MetaNetX MNXR97839

10. pyruvate transport (r_2034)
   H+ [cytoplasm] + pyruvate [cytoplasm] => H+ [mitochondrion] + pyruvate [mitochondrion]
   Evidence: PMID 22628558
   MetaNetX MNXR103385

11. fadH2 transport (r_1151)
   FADH2 [mitochondrion] => FADH2 [cytoplasm]
   Genes: FLX1
   Evidence: PMID 8631763
   MetaNetX MNXR99212

12. GTP/GDP translocase (r_1175)
   GDP [mitochondrion] + GTP [cytoplasm] + H+ [cytoplasm] => GDP [cytoplasm] + GTP [mitochondrion] + H+ [mitochondrion]
   Genes: GGC1
   Evidence: PMID 14998997
   MetaNetX MNXR100461

13. iron (II) transport (r_1179)
   iron(2+) [cytoplasm] => iron(2+) [mitochondrion]
   Genes: MRS3 or MRS4
   Evidence: PMID 9660806
   MetaNetX MNXR99505

14. isopentenyl diphosphate transport (r_1182)
   isopentenyl diphosphate [cytoplasm] <=> isopentenyl diphosphate [mitochondrion]
   Evidence: PMID 11583838
   MetaNetX MNXR100876

15. L-glutamate transport (r_1194)
   L-glutamate [cytoplasm] => L-glutamate [mitochondrion]
   Genes: AGC1
   Evidence: PMID 14622413
   MetaNetX MNXR100301

16. L-lactate transport (r_1206)
   (S)-lactate [cytoplasm] <=> (S)-lactate [mitochondrion]
   Genes: JEN1
   Evidence: PMID 17761666
   MetaNetX MNXR100999

17. NAD transport (r_1229)
   NAD [cytoplasm] => NAD [mitochondrion]
   Genes: YEA6 or YIA6
   Evidence: PMID 16291748, 9169870
   MetaNetX MNXR101900

18. NAD transport (r_1230)
   dAMP [mitochondrion] + NAD [cytoplasm] => dAMP [cytoplasm] + NAD [mitochondrion]
   Genes: YIA6
   Evidence: PMID 16291748

19. NAD transport (r_1231)
   AMP [mitochondrion] + NAD [cytoplasm] => AMP [cytoplasm] + NAD [mitochondrion]
   Genes: YIA6
   Evidence: PMID 16291748

20. NAD transport (r_1232)
   dGMP [mitochondrion] + NAD [cytoplasm] => dGMP [cytoplasm] + NAD [mitochondrion]
   Genes: YIA6
   Evidence: PMID 16291748

21. ornithine transport (r_1237)
   H+ [cytoplasm] + ornithine [mitochondrion] => H+ [mitochondrion] + ornithine [cytoplasm]
   Genes: ORT1
   Evidence: PMID 10428783
   MetaNetX MNXR102225

22. oxaloacetate transport (r_1239)
   H+ [cytoplasm] + oxaloacetate [cytoplasm] => H+ [mitochondrion] + oxaloacetate [mitochondrion]
   Genes: OAC1
   MetaNetX MNXR102102

23. pentaprenyl diphosphate transport (r_1242)
   pentaprenyl diphosphate [cytoplasm] <=> pentaprenyl diphosphate [mitochondrion]
   Evidence: PMID 11583838
   MetaNetX MNXR102483

24. phosphate transport (r_1245)
   H+ [cytoplasm] + phosphate [cytoplasm] => H+ [mitochondrion] + phosphate [mitochondrion]
   Genes: PIC2 or MIR1
   MetaNetX MNXR102872

25. S-adenosyl-L-methionine transport (r_1256)
   S-adenosyl-L-methionine [cytoplasm] <=> S-adenosyl-L-methionine [mitochondrion]
   Genes: PET8
   Evidence: PMID 14609944
   MetaNetX MNXR95809

26. succinate transport (r_1264)
   phosphate [mitochondrion] + succinate [cytoplasm] => phosphate [cytoplasm] + succinate [mitochondrion]
   Genes: DIC1
   MetaNetX MNXR104626

27. succinate-fumarate transport (r_1265)
   fumarate [mitochondrion] + succinate [cytoplasm] => fumarate [cytoplasm] + succinate [mitochondrion]
   Genes: SFC1
   Evidence: PMID 9395087
   MetaNetX MNXR104633

28. thiamine diphosphate transport (r_1269)
   TDP [cytoplasm] => TDP [mitochondrion]
   Genes: TPC1
   Evidence: PMID 12411483
   MetaNetX MNXR104824

29. UTP transport (r_1275)
   FMN [mitochondrion] + H+ [cytoplasm] + UMP [mitochondrion] + UTP [cytoplasm] => FMN [cytoplasm] + H+ [mitochondrion] + UMP [cytoplasm] + UTP [mitochondrion]
   Genes: RIM2
   Evidence: PMID 16844075

30. UTP/UMP antiport (r_1276)
   2 H+ [cytoplasm] + UMP [mitochondrion] + UTP [cytoplasm] => 2 H+ [mitochondrion] + UMP [cytoplasm] + UTP [mitochondrion]
   Genes: RIM2
   Evidence: PMID 16194150
   MetaNetX MNXR105175

31. 2-dehydro-3-deoxy-D-arabino-heptonate7-phohsphate transport (r_1567)
   7-phospho-2-dehydro-3-deoxy-D-arabino-heptonic acid [cytoplasm] <=> 7-phospho-2-dehydro-3-deoxy-D-arabino-heptonic acid [mitochondrion]
   MetaNetX MNXR94782

32. 2-dehydropantoate transport (r_1568)
   2-dehydropantoate [cytoplasm] <=> 2-dehydropantoate [mitochondrion]
   MetaNetX MNXR94793

33. 2-isopropylmalate transport (r_1574)
   2-isopropylmalate [cytoplasm] <=> 2-isopropylmalate [mitochondrion]
   Genes: OAC1

34. 2-methyl-1-butanol transport (r_1576)
   2-methylbutanol [cytoplasm] <=> 2-methylbutanol [mitochondrion]
   MetaNetX MNXR94810

35. 2-methylbutanal transport (r_1579)
   2-methylbutanal [cytoplasm] <=> 2-methylbutanal [mitochondrion]
   MetaNetX MNXR94809

36. 2-methylpropanal transport (r_1583)
   isobutyraldehyde [cytoplasm] <=> isobutyraldehyde [mitochondrion]
   MetaNetX MNXR94812

37. 2-oxobutanoate transporter (r_1585)
   2-oxobutanoate [cytoplasm] <=> 2-oxobutanoate [mitochondrion]
   Genes: AQR1 or JEN1
   MetaNetX MNXR94814

38. 2-phenylethanol transport (r_1591)
   2-phenylethanol [mitochondrion] <=> 2-phenylethanol [cytoplasm]
   MetaNetX MNXR94828

39. 3-carboxy-4-methyl-2-oxopentanoate transport (r_1595)
   (2S)-2-isopropyl-3-oxosuccinate [cytoplasm] <=> (2S)-2-isopropyl-3-oxosuccinate [mitochondrion]
   MetaNetX MNXR94859

40. 3-methyl-2-oxopentanoate transport (r_1596)
   (S)-3-methyl-2-oxopentanoate [cytoplasm] <=> (S)-3-methyl-2-oxopentanoate [mitochondrion]
   MetaNetX MNXR94926

41. 3-methylbutanal transport (r_1600)
   3-methylbutanal [cytoplasm] <=> 3-methylbutanal [mitochondrion]
   MetaNetX MNXR137944
   Note: MetaNetX ID curated (PR #220)

42. 3-octaprenyl-4-hydroxybenzoate transport (r_1601)
   3-hexaprenyl-4-hydroxybenzoic acid [cytoplasm] <=> 3-hexaprenyl-4-hydroxybenzoic acid [mitochondrion]
   MetaNetX MNXR94966

43. 4-aminobenzoate transport (r_1606)
   4-aminobenzoate [cytoplasm] <=> 4-aminobenzoate [mitochondrion]
   MetaNetX MNXR94995

44. 4-aminobutanal transport (r_1607)
   4-aminobutanal [cytoplasm] <=> 4-aminobutanal [mitochondrion]
   MetaNetX MNXR94992

45. 4-aminobutyrate transport (r_1608)
   gamma-aminobutyrate [cytoplasm] <=> gamma-aminobutyrate [mitochondrion]
   MetaNetX MNXR94993

46. 4-hydroxy-2-oxoglutarate transport (r_1609)
   4-hydroxy-2-oxoglutarate [cytoplasm] <=> 4-hydroxy-2-oxoglutarate [mitochondrion]
   MetaNetX MNXR95001

47. 4-hydroxybenzoate transport (r_1611)
   4-hydroxybenzoate [cytoplasm] <=> 4-hydroxybenzoate [mitochondrion]
   MetaNetX MNXR95013

48. 5-aminolevulinate transport (r_1622)
   5-aminolevulinate [cytoplasm] <=> 5-aminolevulinate [mitochondrion]
   MetaNetX MNXR95062

49. acetaldehyde transport (r_1632)
   acetaldehyde [mitochondrion] <=> acetaldehyde [cytoplasm]
   MetaNetX MNXR95212

50. adenine transport (r_1640)
   adenine [cytoplasm] <=> adenine [mitochondrion]
   MetaNetX MNXR95445

51. adenosine 3',5'-bisphosphate transport (r_1642)
   adenosine 3',5'-bismonophosphate [cytoplasm] <=> adenosine 3',5'-bismonophosphate [mitochondrion]
   Genes: MRX21
   MetaNetX MNXR102382

52. arginine transport (r_1657)
   H+ [cytoplasm] + L-arginine [cytoplasm] => H+ [mitochondrion] + L-arginine [mitochondrion]
   Genes: RTC2
   Evidence: PMID 9874237
   MetaNetX MNXR95953

53. asparagine transport (r_1658)
   L-asparagine [cytoplasm] => L-asparagine [mitochondrion]
   Genes: GNP1
   MetaNetX MNXR96069

54. CO2 transport (r_1696)
   CO2 [cytoplasm] <=> CO2 [mitochondrion]
   MetaNetX MNXR96810

55. D-erythrose 4-phosphate transport (r_1708)
   D-erythrose 4-phosphate [cytoplasm] <=> D-erythrose 4-phosphate [mitochondrion]
   MetaNetX MNXR97843

56. dhnpt transport (r_1738)
   7,8-dihydroneopterin [cytoplasm] <=> 7,8-dihydroneopterin [mitochondrion]

57. dihydrofolate transport (r_1743)
   dihydrofolic acid [cytoplasm] <=> dihydrofolic acid [mitochondrion]
   MetaNetX MNXR97404

58. dihydropteroate transport (r_1745)
   7,8-dihydropteroate [cytoplasm] <=> 7,8-dihydropteroate [mitochondrion]
   MetaNetX MNXR142733
   Note: MetaNetX ID curated (PR #220)

59. dihydroxyacetone phosphate transport (r_1746)
   dihydroxyacetone phosphate [mitochondrion] <=> dihydroxyacetone phosphate [cytoplasm]
   Evidence: PMID 22672422
   MetaNetX MNXR97366

60. ethanol transport, mitochondrial (r_1763)
   ethanol [cytoplasm] <=> ethanol [mitochondrion]
   MetaNetX MNXR97980

61. farnesyl diphosphate transport (r_1766)
   farnesyl diphosphate [cytoplasm] <=> farnesyl diphosphate [mitochondrion]
   MetaNetX MNXR99646

62. formate transport (r_1794)
   formate [mitochondrion] => formate [cytoplasm]
   MetaNetX MNXR99620

63. glycerol-3-phosphate shuttle (r_1809)
   glycerol 3-phosphate [cytoplasm] <=> glycerol 3-phosphate [mitochondrion]
   Evidence: PMID 22672422
   MetaNetX MNXR100308

64. glycine transport (r_1811)
   L-glycine [cytoplasm] <=> L-glycine [mitochondrion]
   Genes: YMC1
   MetaNetX MNXR100371

65. glycoaldehyde transport (r_1812)
   glycolaldehyde [cytoplasm] <=> glycolaldehyde [mitochondrion]
   MetaNetX MNXR100061

66. guanine transport (r_1819)
   guanine [cytoplasm] <=> guanine [mitochondrion]
   MetaNetX MNXR100465

67. guanosine transport (r_1822)
   guanosine [cytoplasm] => guanosine [mitochondrion]
   MetaNetX MNXR100433

68. L-histidine transport, mitochondrial (r_1837)
   L-histidine [cytoplasm] => L-histidine [mitochondrion]
   Genes: RTC2
   MetaNetX MNXR100649

69. hydroxymethylglutaryl-CoA transport (r_1840)
   3-hydroxy-3-methylglutaryl-CoA [cytoplasm] <=> 3-hydroxy-3-methylglutaryl-CoA [mitochondrion]
   MetaNetX MNXR100661

70. indole-3-acetaldehyde transport (r_1844)
   indol-3-ylacetaldehyde [cytoplasm] <=> indol-3-ylacetaldehyde [mitochondrion]
   MetaNetX MNXR100791

71. indole-3-acetate transport (r_1846)
   indole-3-acetate [cytoplasm] <=> indole-3-acetate [mitochondrion]
   MetaNetX MNXR100833

72. isoamyl alcohol transport (r_1864)
   isoamylol [cytoplasm] <=> isoamylol [mitochondrion]
   MetaNetX MNXR100775

73. isobutyl alcohol transport (r_1869)
   isobutanol [cytoplasm] <=> isobutanol [mitochondrion]
   MetaNetX MNXR100780

74. L-alanine transport (r_1874)
   L-alanine [mitochondrion] => L-alanine [cytoplasm]
   MetaNetX MNXR95706

75. L-carnitine transport (r_1882)
   (R)-carnitine [mitochondrion] => (R)-carnitine [cytoplasm]
   Genes: CRC1
   MetaNetX MNXR96906

76. L-erythro-4-hydroxyglutamate transport (r_1884)
   erythro-4-hydroxy-L-glutamic acid [cytoplasm] <=> erythro-4-hydroxy-L-glutamic acid [mitochondrion]
   MetaNetX MNXR97841

77. L-isoleucine transport (r_1898)
   L-isoleucine [mitochondrion] => L-isoleucine [cytoplasm]
   MetaNetX MNXR100824

78. L-proline transport (r_1905)
   L-proline [cytoplasm] <=> L-proline [mitochondrion]
   MetaNetX MNXR103213

79. lysine transport (r_1919)
   L-lysine [cytoplasm] => L-lysine [mitochondrion]
   Genes: RTC2
   MetaNetX MNXR101269

80. methionine transport (r_1935)
   L-methionine [mitochondrion] => L-methionine [cytoplasm]
   Genes: GNP1
   MetaNetX MNXR101493

81. NH3 transport (r_1965)
   ammonium [cytoplasm] <=> ammonium [mitochondrion]
   MetaNetX MNXR101950

82. O-acetylcarnintine transport into mitochondria (r_1976)
   O-acetylcarnitine [cytoplasm] => O-acetylcarnitine [mitochondrion]
   Genes: CRC1
   MetaNetX MNXR95412

83. O2 transport (r_1978)
   oxygen [cytoplasm] <=> oxygen [mitochondrion]
   MetaNetX MNXR102090

84. panthetheine 4'-phosphate transport (r_1996)
   pantetheine 4'-phosphate [cytoplasm] <=> pantetheine 4'-phosphate [mitochondrion]
   MetaNetX MNXR102344

85. phenylacetaldehyde transport (r_2003)
   phenylacetaldehyde [cytoplasm] <=> phenylacetaldehyde [mitochondrion]
   MetaNetX MNXR102312

86. phenylalanine transport (r_2004)
   L-phenylalanine [cytoplasm] => L-phenylalanine [mitochondrion]
   MetaNetX MNXR102637

87. protoporphyrinogen IX transport (r_2022)
   protoporphyrinogen [cytoplasm] <=> protoporphyrinogen [mitochondrion]
   MetaNetX MNXR103127

88. PRPP transport (r_2023)
   PRPP [cytoplasm] <=> PRPP [mitochondrion]
   MetaNetX MNXR103216

89. pyrophosphate transport (r_2032)
   diphosphate [cytoplasm] <=> diphosphate [mitochondrion]
   MetaNetX MNXR103112

90. quinolinate transport (r_2036)
   quinolinate [cytoplasm] <=> quinolinate [mitochondrion]
   MetaNetX MNXR103401

91. riboflavin transport (r_2039)
   riboflavin [cytoplasm] => riboflavin [mitochondrion]
   MetaNetX MNXR104033

92. S-adenosyl-L-homocysteine transport (r_2042)
   S-adenosyl-L-homocysteine [cytoplasm] <=> S-adenosyl-L-homocysteine [mitochondrion]
   MetaNetX MNXR95626

93. serine transport (r_2045)
   L-serine [cytoplasm] <=> L-serine [mitochondrion]
   Genes: GNP1
   MetaNetX MNXR104354

94. threonine transport (r_2072)
   L-threonine [cytoplasm] => L-threonine [mitochondrion]
   Genes: GNP1
   MetaNetX MNXR104852

95. tryptophan transport (r_2082)
   L-tryptophan [cytoplasm] => L-tryptophan [mitochondrion]
   MetaNetX MNXR104949

96. tryptophol transport (r_2085)
   tryptophol [cytoplasm] <=> tryptophol [mitochondrion]
   MetaNetX MNXR100834

97. tyrosine transport (r_2086)
   L-tyrosine [cytoplasm] => L-tyrosine [mitochondrion]
   MetaNetX MNXR105002

98. valine transport (r_2093)
   L-valine [cytoplasm] <=> L-valine [mitochondrion]
   MetaNetX MNXR105190

99. water diffusion (r_2096)
   H2O [cytoplasm] <=> H2O [mitochondrion]
   MetaNetX MNXR98641

100. proton leak (r_2129)
   H+ [cytoplasm] => H+ [mitochondrion]
   Evidence: PMID 22672422
   MetaNetX MNXR100765

101. heme a transport (r_4040)
   heme a [mitochondrion] <=> heme a [cytoplasm]

102. Magnesium transporter MRS2, mitochondrial (RNA-splicing protein MRS2) (r_4327)
   Mg(2+) [cytoplasm] <=> Mg(2+) [mitochondrion]
   Genes: MRS2 or MFM1
   Note: added after new annotation (PR #142)

103. Iron-sulfur clusters transporter ATM1, mitochondrial (r_4337)
   ATP [mitochondrion] + H2O [mitochondrion] + porphyrin [mitochondrion] <=> ADP [mitochondrion] + H+ [mitochondrion] + phosphate [mitochondrion] + porphyrin [cytoplasm]
   Genes: ATM1 and HEM15 and MDL1
   Note: added after new annotation (PR #142)

104. N-acetyl-L-glutamate transport (r_4476)
   N-acetyl-L-glutamate [cytoplasm] <=> N-acetyl-L-glutamate [mitochondrion]
   Note: added after the Biolog update (PR #149); N-acetyl-L-glutamate_N Source

105. nicotinate transport (r_4605)
   H+ [cytoplasm] + nicotinate [cytoplasm] <=> H+ [mitochondrion] + nicotinate [mitochondrion]
   MetaNetX MNXR101858
   Note: added after Gapfilling (PR #185); seed:rxn12806; unknown transporter

106. propionyl-CoA transport (r_4608)
   ATP [cytoplasm] + H2O [cytoplasm] + propionyl-CoA [cytoplasm] => ADP [mitochondrion] + H+ [mitochondrion] + phosphate [mitochondrion] + propionyl-CoA [mitochondrion]
   MetaNetX MNXR106312
   Note: added after Gapfilling (PR #185); unknown transporter

107. oleate transport (r_4613)
   oleate [cytoplasm] <=> oleate [mitochondrion]
   MetaNetX MNXR99110
   Note: added after Gapfilling (PR #185); rhea:33655; unknown transporter

108. L-glutamine transport (r_4615)
   L-glutamine [cytoplasm] <=> L-glutamine [mitochondrion]
   MetaNetX MNXR100259
   Note: added after Gapfilling (PR #185); seed:rxn08625; unknown transporter

109. O-acetyl-L-serine transport (r_4621)
   O-acetyl-L-serine [cytoplasm] <=> O-acetyl-L-serine [mitochondrion]
   MetaNetX MNXR95416
   Note: added after Gapfilling (PR #185); rhea:29659;unknown transporter

110. hydrogen sulfide transport (r_4622)
   hydrogen sulfide [cytoplasm] <=> hydrogen sulfide [mitochondrion]
   MetaNetX MNXR100494
   Note: added after Gapfilling (PR #185); seed:rxn08689; unknown transporter

111. L-cysteinylglycine transport (r_4623)
   H+ [cytoplasm] + L-cysteinylglycine [cytoplasm] <=> H+ [mitochondrion] + L-cysteinylglycine [mitochondrion]
   MetaNetX MNXR97002
   Note: added after Gapfilling (PR #185); seed:rxn05529; unknown transporter

112. thiosulfate transport (r_4625)
   thiosulfate [cytoplasm] <=> thiosulfate [mitochondrion]
   MetaNetX MNXR104966
   Note: added after Gapfilling (PR #185); rhea:32807; unknown transporter

113. sulphite transport (r_4626)
   sulphite [cytoplasm] <=> sulphite [mitochondrion]
   MetaNetX MNXR104460
   Note: added after Gapfilling (PR #185); seed:rxn09260; unknown transporter

114. ethyl hexanoate transport, mitochondrial (r_4634)
   ethyl hexanoate [mitochondrion] <=> ethyl hexanoate [cytoplasm]
   Note: added for FA ester pathways (PR #190)

115. ethyl octanoate transport, mitochondrial (r_4635)
   ethyl octanoate [mitochondrion] <=> ethyl octanoate [cytoplasm]
   Note: added for FA ester pathways (PR #190)

116. ethyl butanoate transport, mitochondrial (r_4636)
   ethyl butanoate [mitochondrion] <=> ethyl butanoate [cytoplasm]
   Note: added for FA ester pathways (PR #190)

117. hexyl acetate transport, mitochondrial (r_4637)
   hexyl acetate [mitochondrion] => hexyl acetate [cytoplasm]
   Note: added for FA ester pathways (PR #190)

118. ethyl decanoate transport, mitochondrial (r_4638)
   ethyl decanoate [mitochondrion] => ethyl decanoate [cytoplasm]
   Note: added for FA ester pathways (PR #190)

119. ethyl acetate transport, mitochondrial (r_4650)
   ethyl acetate [mitochondrion] => ethyl acetate [cytoplasm]
   Note: added for FA ester pathways (PR #190)

120. 1-propyl alcohol transport, mitochondrial (r_4655)
   propanol [mitochondrion] <=> propanol [cytoplasm]
   Note: added for FA ester pathways (PR #190)

121. methionol transport, mitochondrial (r_4664)
   methionol [mitochondrion] <=> methionol [cytoplasm]
   Note: added for FA ester pathways (PR #190)

122. tyrosol transport, mitochondrial (r_4673)
   tyrosol [mitochondrion] <=> tyrosol [cytoplasm]
   Note: added for FA ester pathways (PR #190)

123. ethyl propionate transport, mitochondrial (r_4697)
   ethyl propionate [mitochondrion] <=> ethyl propionate [cytoplasm]
   Note: added for FA ester pathways (PR #190)

124. polyphosphate transport, c-m (r_4745)
   H+ [cytoplasm] + polyphosphate [cytoplasm] <=> H+ [mitochondrion] + polyphosphate [mitochondrion]
   Note: Volatile esters and polyphosphate curation (PR #337)

125. 2-oxoadipate and 2-oxoglutarate transport (r_1099)
   2-oxoadipic acid [mitochondrion] + 2-oxoglutarate [cytoplasm] <=> 2-oxoadipic acid [cytoplasm] + 2-oxoglutarate [mitochondrion]
   Genes: ODC2 or ODC1
   Evidence: PMID 16844075, 11013234
   MetaNetX MNXR94819

126. AKG transporter, mitochonrial (r_1112)
   2-oxoglutarate [cytoplasm] + citrate [mitochondrion] <=> 2-oxoglutarate [mitochondrion] + citrate [cytoplasm]
   Genes: YHM2
   Evidence: PMID 20371607
   MetaNetX MNXR95654

127. oxoglutarate/malate exchange (r_2132)
   (S)-malate [cytoplasm] + 2-oxoglutarate [mitochondrion] => (S)-malate [mitochondrion] + 2-oxoglutarate [cytoplasm]
   Genes: ODC2 or ODC1
   Evidence: PMID 16844075
   MetaNetX MNXR95659

128. citrate transport (r_1126)
   (S)-malate [mitochondrion] + citrate [cytoplasm] <=> (S)-malate [cytoplasm] + citrate [mitochondrion]
   Genes: CTP1
   MetaNetX MNXR96753

129. malate transport (r_1226)
   (S)-malate [cytoplasm] + phosphate [mitochondrion] => (S)-malate [mitochondrion] + phosphate [cytoplasm]
   Genes: DIC1
   MetaNetX MNXR101374

130. citrate transport (r_1127)
   citrate [cytoplasm] + phosphoenolpyruvate [mitochondrion] <=> citrate [mitochondrion] + phosphoenolpyruvate [cytoplasm]
   Genes: CTP1
   MetaNetX MNXR96754

131. citrate transport (r_1128)
   citrate [cytoplasm] + isocitrate [mitochondrion] <=> citrate [mitochondrion] + isocitrate [cytoplasm]
   Genes: CTP1
   MetaNetX MNXR96755